Lreu_ra_ke (Lactobacillus_reuteri_MM41A_GEM): Carbon fixation pathways in prokaryotes
Organism: Limosilactobacillus reuteri
16 reactions and 16 genes.

reaction | equation | compartment | EC | gene rule | PMID
R00199: ATP:pyruvate,water phosphotransferase | H2O + ATP + Pyruvate <=> Orthophosphate + AMP + Phosphoenolpyruvate | unknownCompartment1 | - | MBLCLPDI_00506 or MBLCLPDI_01475 | -
R00206: ATP:pyruvate,phosphate phosphotransferase | ATP + Orthophosphate + Pyruvate <=> Diphosphate + AMP + Phosphoenolpyruvate | unknownCompartment1 | - | MBLCLPDI_00506 | -
R00230: acetyl-CoA:phosphate acetyltransferase | Orthophosphate + Acetyl-CoA <=> CoA + Acetyl phosphate | unknownCompartment1 | - | MBLCLPDI_00439 | -
R00315: ATP:acetate phosphotransferase | ATP + Acetate <=> ADP + Acetyl phosphate | unknownCompartment1 | - | MBLCLPDI_00611 or MBLCLPDI_01889 | -
R00238: Acetyl-CoA:acetyl-CoA C-acetyltransferase | 2 Acetyl-CoA <=> CoA + Acetoacetyl-CoA | unknownCompartment1 | - | MBLCLPDI_00057 | -
R01975: (S)-3-Hydroxybutanoyl-CoA:NAD+ oxidoreductase | NAD+ + (S)-3-Hydroxybutanoyl-CoA <=> NADH + H+ + Acetoacetyl-CoA | unknownCompartment1 | - | MBLCLPDI_00109 | -
R00342: (S)-malate:NAD+ oxidoreductase | NAD+ + (S)-Malate <=> NADH + Oxaloacetate + H+ | unknownCompartment1 | - | MBLCLPDI_01407 or MBLCLPDI_02068 | -
R00344: Pyruvate:carbon-dioxide ligase (ADP-forming) | ATP + Pyruvate + HCO3- <=> ADP + Orthophosphate + Oxaloacetate | unknownCompartment1 | - | MBLCLPDI_01080 | -
R00742: acetyl-CoA:carbon-dioxide ligase (ADP-forming) | ATP + Acetyl-CoA + HCO3- <=> ADP + Orthophosphate + Malonyl-CoA | unknownCompartment1 | - | MBLCLPDI_01080 or MBLCLPDI_01078 or MBLCLPDI_01079 | -
R00943: Formate:tetrahydrofolate ligase (ADP-forming) | ATP + Formate + Tetrahydrofolate <=> ADP + Orthophosphate + 10-Formyltetrahydrofolate | unknownCompartment1 | - | MBLCLPDI_00137 | -
R01655: 5,10-Methenyltetrahydrofolate 5-hydrolase (decyclizing) | H2O + 5,10-Methenyltetrahydrofolate <=> H+ + 10-Formyltetrahydrofolate | unknownCompartment1 | - | MBLCLPDI_01316 | -
R01082: (S)-malate hydro-lyase (fumarate-forming) | (S)-Malate <=> H2O + Fumarate | unknownCompartment1 | - | MBLCLPDI_01689 | -
R02164: succinate:quinone oxidoreductase | Succinate + Quinone <=> Fumarate + Hydroquinone (C15603) | unknownCompartment1 | - | MBLCLPDI_01688 | -
R01220: 5,10-methylenetetrahydrofolate:NADP+ oxidoreductase | NADP+ + 5,10-Methylenetetrahydrofolate <=> NADPH + 5,10-Methenyltetrahydrofolate | unknownCompartment1 | - | MBLCLPDI_01316 | -
R01859: propanoyl-CoA:carbon-dioxide ligase (ADP-forming) | ATP + Propanoyl-CoA + HCO3- <=> ADP + Orthophosphate + (S)-Methylmalonyl-CoA | unknownCompartment1 | - | MBLCLPDI_01080 | -
R03026: (S)-3-hydroxybutanoyl-CoA hydro-lyase | (S)-3-Hydroxybutanoyl-CoA <=> H2O + Crotonoyl-CoA | unknownCompartment1 | - | MBLCLPDI_00109 | -